One subsystem of miBC2022_Anaerotardibacter_muris_CLA_AA_M13-draft (thh32/MiMiC2), a genome-scale metabolic model of an organism or community that the file does not name: 3 reactions and 1 gene.

1. ATP:pantothenate 4'-phosphotransferase, EC 2.7.1.33
   ATP + Pantetheine -> H+ + ADP + Phosphopantetheine  (cytosol)
   Genes: NODE_1_length_475860_cov_74.251346_343835_343083

2. ATP:pantothenate 4'-phosphotransferase, EC 2.7.1.33
   ATP + N-Pantothenoylcysteine -> H+ + ADP + (R)-4'-Phosphopantothenoyl-L-cysteine  (cytosol)
   Genes: NODE_1_length_475860_cov_74.251346_343835_343083

3. ATP:pantothenate 4'-phosphotransferase, EC 2.7.1.33
   ATP + PAN -> H+ + ADP + 4-phosphopantothenate  (cytosol)
   Genes: NODE_1_length_475860_cov_74.251346_343835_343083

Subsystem: phosphopantothenate biosynthesis II